A KEGG organism pathway
Organism: Melissococcus plutonius DAT561 (Prokaryotes > Bacteria > Bacilli > Melissococcus)
The steps and any description are KEGG's general ones. This genome's genes are matched to them by orthology.

Genes:
- MPD5_0315: DNA-directed RNA polymerase subunit beta [K03043; EC 2.7.7.6]
- MPD5_0316: DNA-directed RNA polymerase subunit beta' [K03046; EC 2.7.7.6]
- MPD5_0146: DNA-directed RNA polymerase alpha subunit [K03040; EC 2.7.7.6]
- MPD5_0221: DNA-directed RNA polymerase subunit omega [K03060; EC 2.7.7.6]
- MPD5_0932: DNA-directed RNA polymerase delta subunit [K03048]

This pathway is RNA polymerase - Melissococcus plutonius DAT561.
KEGG pathway mpx03020
Class: Genetic Information Processing > Transcription
